Lactobacillus brevis strain TMW 1.2111 (Tjmoutinho/Lactobacillus): Nicotinate and nicotinamide metabolism
Organism: Levilactobacillus brevis
12 reactions and 10 genes.
The model file names no subsystems; reactions are grouped by the subsystem or pathway that their identifiers have in BiGG, VMH, KEGG or MetaCyc, so a group may be only a fragment of its pathway.

1. ATP:NAD+ 2'-phosphotransferase, EC 2.7.1.23
   ATP + NAD <-> NADP + ADP + H+  (cytosol)
   Genes: 1580__SBML_DOTxSBML_DOT__peg_._1725

2. Nicotinate D-ribonucleotide phosphohydrolase, EC 3.1.3.5
   H2O + Nicotinate ribonucleotide -> Phosphate + Nicotinate D-ribonucleoside  (cytosol)
   Genes: 1580__SBML_DOTxSBML_DOT__peg_._75

3. Nicotinate D-ribonucleoside:orthophosphate ribosyltransferase, EC 2.4.2.1
   Phosphate + Nicotinate D-ribonucleoside <-> H+ + Niacin + Ribose 1-phosphate  (cytosol)
   Genes: 1580__SBML_DOTxSBML_DOT__peg_._1910

4. Nicotinate D-ribonucleotide:diphosphate phosphoribosyltransferase, EC 2.4.2.11
   PPi + Nicotinate ribonucleotide <-> PRPP + Niacin  (cytosol)
   Genes: 1580__SBML_DOTxSBML_DOT__peg_._674

5. Nicotinate-nucleotide:pyrophosphate phosphoribosyltransferase (carboxylating), EC 2.4.2.19
   H+ + PRPP + Quinolinate -> CO2 + PPi + Nicotinate ribonucleotide  (cytosol)
   Genes: 1580__SBML_DOTxSBML_DOT__peg_._1950

6. ATP:nicotinamide-nucleotide adenylyltransferase, EC 2.7.7.1, 2.7.7.18
   ATP + Nicotinate ribonucleotide <-> PPi + Deamido-NAD  (cytosol)
   Genes: 1580__SBML_DOTxSBML_DOT__peg_._1183 or 1580__SBML_DOTxSBML_DOT__peg_._1183

7. deamido-NAD+:ammonia ligase (AMP-forming), EC 6.3.1.5, 6.3.5.1
   ATP + NH3 + Deamido-NAD -> NAD + PPi + AMP + 2 H+  (cytosol)
   Genes: 1580__SBML_DOTxSBML_DOT__peg_._675

8. N-Ribosylnicotinamide:orthophosphate ribosyltransferase, EC 2.4.2.1
   Phosphate + N-Ribosylnicotinamide <-> H+ + Nicotinamide + Ribose 1-phosphate  (cytosol)
   Genes: 1580__SBML_DOTxSBML_DOT__peg_._1910

9. Nicotinamide amidohydrolase, EC 3.5.1.19, 3.5.1.4
   H2O + Nicotinamide -> NH3 + Niacin  (cytosol)
   Genes: 1580__SBML_DOTxSBML_DOT__peg_._323 or 1580__SBML_DOTxSBML_DOT__peg_._324

10. Nicotinamide ribonucleotide phosphohydrolase, EC 3.1.3.5
   H2O + Nicotinamide ribonucleotide -> Phosphate + N-Ribosylnicotinamide  (cytosol)
   Genes: 1580__SBML_DOTxSBML_DOT__peg_._75

11. ATP:N-ribosylnicotinamide 5'-phosphotransferase, EC 2.7.1.22
   ATP + N-Ribosylnicotinamide <-> ADP + H+ + Nicotinamide ribonucleotide  (cytosol)
   Genes: 1580__SBML_DOTxSBML_DOT__peg_._1575

12. ATP:nicotinamide-nucleotide adenylyltransferase, EC 2.7.7.1, 2.7.7.18
   ATP + Nicotinamide ribonucleotide <-> NAD + PPi  (cytosol)
   Genes: 1580__SBML_DOTxSBML_DOT__peg_._1183

Genes: 1580__SBML_DOTxSBML_DOT__peg_._75, 1580__SBML_DOTxSBML_DOT__peg_._1950, 1580__SBML_DOTxSBML_DOT__peg_._323, 1580__SBML_DOTxSBML_DOT__peg_._324, 1580__SBML_DOTxSBML_DOT__peg_._1183, 1580__SBML_DOTxSBML_DOT__peg_._1910, 1580__SBML_DOTxSBML_DOT__peg_._674, 1580__SBML_DOTxSBML_DOT__peg_._1575, 1580__SBML_DOTxSBML_DOT__peg_._1725, 1580__SBML_DOTxSBML_DOT__peg_._675